Folate biosynthesis - Cutibacterium acnes hdn-1
KEGG pathway pacn00790
Organism: Cutibacterium acnes hdn-1 (Prokaryotes > Bacteria > Actinomycetota > Cutibacterium)
Projected from a reference pathway through KEGG orthologs, so not all of it need apply to this organism.
Only part of this genome's gene assignments is listed here.
Class: Metabolism > Metabolism of cofactors and vitamins

Tetrahydrofolate biosynthesis, GTP => THF (module M00126, partly present)
(1) GTP => Formamidopyrimidine nucleoside triphosphate. GTP + H2O <=> Formamidopyrimidine nucleoside triphosphate (R00428, EC 3.5.4.16). Catalysed by GTP cyclohydrolase IA: TIA1EST1_01335.
(2) Formamidopyrimidine nucleoside triphosphate => 2,5-Diaminopyrimidine nucleoside triphosphate. Formamidopyrimidine nucleoside triphosphate + H2O <=> 2,5-Diaminopyrimidine nucleoside triphosphate + Formate (R05046, EC 3.5.4.16). Catalysed by GTP cyclohydrolase IA: TIA1EST1_01335.
(3) 2,5-Diaminopyrimidine nucleoside triphosphate <=> 2,5-Diamino-6-(5'-triphosphoryl-3',4'-trihydroxy-2'-oxopentyl)-amino-4-oxopyrimidine (R05048, EC 3.5.4.16). Catalysed by GTP cyclohydrolase IA: TIA1EST1_01335.
(4) 2,5-Diamino-6-(5'-triphosphoryl-3',4'-trihydroxy-2'-oxopentyl)-amino-4-oxopyrimidine => 7,8-Dihydroneopterin 3'-triphosphate. 7,8-Dihydroneopterin 3'-triphosphate + H2O <=> 2,5-Diamino-6-(5'-triphosphoryl-3',4'-trihydroxy-2'-oxopentyl)-amino-4-oxopyrimidine (R04639, EC 3.5.4.16). Catalysed by GTP cyclohydrolase IA: TIA1EST1_01335.
(5) 7,8-Dihydroneopterin 3'-triphosphate => Dihydroneopterin phosphate. Reaction R04638.
(6) Dihydroneopterin phosphate => 7,8-Dihydroneopterin. Reaction R04621.
(7) 7,8-Dihydroneopterin => 6-(Hydroxymethyl)-7,8-dihydropterin. 7,8-Dihydroneopterin <=> Glycolaldehyde + 6-(Hydroxymethyl)-7,8-dihydropterin (R03504, EC 4.1.2.25). Catalysed by 7,8-dihydroneopterin aldolase/epimerase/oxygenase: TIA1EST1_01380.
(8) 6-(Hydroxymethyl)-7,8-dihydropterin => 6-Hydroxymethyl-7,8-dihydropterin diphosphate. ATP + 6-(Hydroxymethyl)-7,8-dihydropterin <=> AMP + 6-Hydroxymethyl-7,8-dihydropterin diphosphate (R03503, EC 2.7.6.3). Catalysed by 2-amino-4-hydroxy-6-hydroxymethyldihydropteridine diphosphokinase: TIA1EST1_01385.
(9) From the product of step 7: 6-(Hydroxymethyl)-7,8-dihydropterin => Dihydropteroate. 6-(Hydroxymethyl)-7,8-dihydropterin + 4-Aminobenzoate <=> Dihydropteroate + H2O (R03066, EC 2.5.1.15). Catalysed by dihydropteroate synthase: TIA1EST1_01375.
(10) From the product of step 8: 6-Hydroxymethyl-7,8-dihydropterin diphosphate => Dihydropteroate. 6-Hydroxymethyl-7,8-dihydropterin diphosphate + 4-Aminobenzoate <=> Diphosphate + Dihydropteroate (R03067, EC 2.5.1.15). Catalysed by dihydropteroate synthase: TIA1EST1_01375.
(11) Dihydropteroate => Dihydrofolate. ATP + Dihydropteroate + L-Glutamate <=> ADP + Orthophosphate + Dihydrofolate (R02237, EC 6.3.2.12, 6.3.2.17). Catalysed by dihydrofolate synthase / folylpolyglutamate synthase: TIA1EST1_04095.
(12) Dihydrofolate <=> Tetrahydrofolate. Tetrahydrofolate + NAD+ <=> Dihydrofolate + NADH + H+ (R00936, EC 1.5.1.3). Catalysed by dihydrofolate reductase: TIA1EST1_08240. Alternatively: Tetrahydrofolate + NADP+ <=> Dihydrofolate + NADPH + H+ (R00939, EC 1.5.1.3). Catalysed by dihydrofolate reductase: TIA1EST1_08240.

Molybdenum cofactor biosynthesis, GTP => molybdenum cofactor (module M00880, partly present)
(1) GTP => (8S)-3',8-Cyclo-7,8-dihydroguanosine 5'-triphosphate. GTP + S-Adenosyl-L-methionine + Reduced acceptor <=> (8S)-3',8-Cyclo-7,8-dihydroguanosine 5'-triphosphate + 5'-Deoxyadenosine + L-Methionine + Acceptor (R09394, EC 4.1.99.22). Catalysed by GTP 3',8-cyclase: TIA1EST1_02515.
(2) (8S)-3',8-Cyclo-7,8-dihydroguanosine 5'-triphosphate => Precursor Z. (8S)-3',8-Cyclo-7,8-dihydroguanosine 5'-triphosphate + H2O <=> Precursor Z + Diphosphate (R11372, EC 4.6.1.17). Catalysed by cyclic pyranopterin monophosphate synthase: TIA1EST1_02495.
(3) Precursor Z => Molybdopterin. Precursor Z + 2 Thiocarboxy-[sulfur-carrier protein] <=> Molybdopterin + 2 Sulfur-carrier protein (R09395, EC 2.8.1.12). Catalysed by molybdopterin synthase catalytic subunit: TIA1EST1_02505.
(4) Molybdopterin => Adenylated molybdopterin. Reaction R09726.
(5) Adenylated molybdopterin => Molybdoenzyme molybdenum cofactor. Adenylated molybdopterin + Molybdate <=> Molybdoenzyme molybdenum cofactor + AMP + H2O (R09735, EC 2.10.1.1). Catalysed by molybdopterin molybdotransferase: TIA1EST1_02470, TIA1EST1_02500.

Further reactions
GTP => 2,5-Diamino-6-(5-phospho-D-ribosylamino)pyrimidin-4(3H)-one. GTP + 4 H2O <=> Formate + 2,5-Diamino-6-(5-phospho-D-ribosylamino)pyrimidin-4(3H)-one + 2 Orthophosphate (R00425, EC 3.5.4.25). Catalysed by 3,4-dihydroxy 2-butanone 4-phosphate synthase / GTP cyclohydrolase II: TIA1EST1_08640.
7,8-Dihydroneopterin => 7,8-Dihydroxanthopterin. 7,8-Dihydroneopterin + Oxygen <=> 7,8-Dihydroxanthopterin + Formate + Glycolaldehyde (R11037, EC 1.13.11.81). Catalysed by 7,8-dihydroneopterin aldolase/epimerase/oxygenase: TIA1EST1_01380.
7,8-Dihydroneopterin <=> 7,8-Dihydromonapterin (R11073, EC 5.1.99.8). Catalysed by 7,8-dihydroneopterin aldolase/epimerase/oxygenase: TIA1EST1_01380.
Dihydrofolate <=> Folate. Dihydrofolate + NAD+ <=> Folate + NADH + H+ (R02235, EC 1.5.1.3). Catalysed by dihydrofolate reductase: TIA1EST1_08240.
Folate => Tetrahydrofolate. Tetrahydrofolate + 2 NAD+ <=> Folate + 2 NADH + 2 H+ (R00937, EC 1.5.1.3). Catalysed by dihydrofolate reductase: TIA1EST1_08240.
Tetrahydrofolate <=> THF-L-glutamate. ATP + Tetrahydrofolate + L-Glutamate <=> ADP + Orthophosphate + THF-L-glutamate (R00942, EC 6.3.2.17). Catalysed by dihydrofolate synthase / folylpolyglutamate synthase: TIA1EST1_04095.
Folate => Tetrahydrofolate. Tetrahydrofolate + 2 NADP+ <=> Folate + 2 NADPH + 2 H+ (R00940, EC 1.5.1.3). Catalysed by dihydrofolate reductase: TIA1EST1_08240.
Dihydrofolate <=> Folate. Dihydrofolate + NADP+ <=> Folate + NADPH + H+ (R02236, EC 1.5.1.3). Catalysed by dihydrofolate reductase: TIA1EST1_08240.
7,8-Dihydrobiopterin => Tetrahydrobiopterin. Tetrahydrobiopterin + NADP+ <=> 7,8-Dihydrobiopterin + NADPH + H+ (R11765, EC 1.5.1.3). Catalysed by dihydrofolate reductase: TIA1EST1_08240.
Molybdoenzyme molybdenum cofactor => Guanylyl molybdenum cofactor. Molybdoenzyme molybdenum cofactor + GTP <=> Guanylyl molybdenum cofactor + Diphosphate (R11581, EC 2.7.7.77). Catalysed by molybdenum cofactor guanylyltransferase: TIA1EST1_02565.
Chorismate => 4-Amino-4-deoxychorismate. Chorismate + L-Glutamine <=> 4-Amino-4-deoxychorismate + L-Glutamate (R01716, EC 2.6.1.85). Catalysed by para-aminobenzoate synthetase: TIA1EST1_09755.
4-Amino-4-deoxychorismate => 4-Aminobenzoate. 4-Amino-4-deoxychorismate <=> 4-Aminobenzoate + Pyruvate (R05553, EC 4.1.3.38). Catalysed by 4-amino-4-deoxychorismate lyase: TIA1EST1_11145.
THF-polyglutamate <=> THF-polyglutamate. ATP + THF-polyglutamate(n) + L-Glutamate <=> ADP + Orthophosphate + THF-polyglutamate(n+1) (R04241, EC 6.3.2.17). Catalysed by dihydrofolate synthase / folylpolyglutamate synthase: TIA1EST1_04095.
